One subsystem of AGORA2 Staphylococcus epidermidis VCU129, a genome-scale metabolic model of Staphylococcus epidermidis VCU129, version 2.01: 22 reactions and 30 genes.

reaction | equation | compartment | EC | gene rule | PMID
aspartate kinase, irreversible | L-aspartate + ATP → 4-Phospho-L-aspartate + ADP | cytosol | - | 904345.3.1060.peg or 904345.3.195.peg | -
aspartate-semialdehyde dehydrogenase | L-Aspartate 4-semialdehyde + NADP+ + phosphate ⇌ 4-Phospho-L-aspartate + H+ + NADPH | cytosol | 1.2.1.11 | 904345.3.196_2.peg | -
choline dehydrogenase | Choline + NAD+ → betaine aldehyde + H+ + NADH | cytosol | 1.1.1.-, 1.1.1.1 | SEVCU129_RS10990 or (WP_002491060.1 or SEVCU129_RS04370 or SEVCU129_RS06700 or WP_002491563.1) | -
betaine-aldehyde dehydrogenase | betaine aldehyde + H2O + NAD+ → glycine betaine + 2 H+ + NADH | cytosol | 1.2.1.8 | SEVCU129_RS10985 | -
betaine-aldehyde dehydrogenase | betaine aldehyde + H2O + NADP+ → glycine betaine + 2 H+ + NADPH | cytosol | 1.2.1.8 | SEVCU129_RS10985 | -
glycerate dehydrogenase | H+ + 3-hydroxypyruvate + NADH ⇌ D-glycerate + NAD+ | cytosol | 1.1.1.29 | (SEVCU129_RS08310 or SEVCU129_RS08260) or (SEVCU129_RS08310 or SEVCU129_RS08260) or (SEVCU129_RS08310 or SEVCU129_RS08260) | -
Glycerate dehydrogenase (NADP) | H+ + 3-hydroxypyruvate + NADPH ⇌ D-glycerate + NADP+ | cytosol | 1.1.1.79, 1.1.1.81 | (SEVCU129_RS08310 or SEVCU129_RS08260) or (SEVCU129_RS08310 or SEVCU129_RS08260) | -
homoserine dehydrogenase (NADH) | L-homoserine + NAD+ ⇌ L-Aspartate 4-semialdehyde + H+ + NADH | cytosol | 1.1.1.3 | 904345.3.1061.peg | -
homoserine dehydrogenase (NADPH) | L-homoserine + NADP+ ⇌ L-Aspartate 4-semialdehyde + H+ + NADPH | cytosol | 1.1.1.3 | 904345.3.1061.peg | -
homoserine kinase | ATP + L-homoserine → ADP + H+ + O-phosphonato-L-homoserine(2-) | cytosol | 2.7.1.39 | 904345.3.1063_6.peg | -
Threonine Synthase | H2O + O-phosphonato-L-homoserine(2-) → phosphate + L-threonine | cytosol | 4.2.3.1 | 904345.3.1062.peg | -
Threonine aldolase | L-threonine → Acetaldehyde + Glycine | cytosol | - | 904345.3.1048.peg | -
glycine-cleavage complex | Glycine + H+ + Lipoylprotein → S-Aminomethyldihydrolipoylprotein + CO2 | cytosol | 1.4.4.2 | SEVCU129_RS09660 or SEVCU129_RS09655 | -
glycine cleavage complex | S-Aminomethyldihydrolipoylprotein + 5,6,7,8-Tetrahydrofolate → Dihydrolipolprotein + 5,10-Methylenetetrahydrofolate + Ammonium | cytosol | 2.1.2.10 | (SEVCU129_RS07105 and SEVCU129_RS09650) or (SEVCU129_RS02380 or WP_002475231.1) | -
glycine-cleavage complex | Dihydrolipolprotein + NAD+ → H+ + Lipoylprotein + NADH | cytosol | 1.8.1.4 | WP_002491454.1 or (SEVCU129_RS07105 and unknown gene) or (SEVCU129_RS09655 and SEVCU129_RS07105 and SEVCU129_RS09660) | -
Glycine Hydroxymethyltransferase, Reversible | L-serine + 5,6,7,8-Tetrahydrofolate ⇌ Glycine + H2O + 5,10-Methylenetetrahydrofolate | cytosol | 2.1.2.1 | 904345.3.770.peg | -
L-threonine dehydrogenase | NAD+ + L-threonine → L-2-amino-3-oxobutanoic acid + H+ + NADH | cytosol | 1.1.1.103 | 904345.3.1436.peg | -
L-Threonine Deaminase | L-threonine → 2-Oxobutanoate + Ammonium | cytosol | 4.3.1.19 | 904345.3.1473_3.peg | -
3-Phospho-D-glycerateNAD+ 2-oxidoreductase | 3-Phospho-D-glycerate + NAD+ ⇌ 3-phosphonatooxypyruvate(3-) + H+ + NADH | cytosol | 1.1.1.95 | 904345.3.1599.peg or 904345.3.2179.peg | -
Phosphoserine Transaminase | 3-phosphonatooxypyruvate(3-) + L-glutamate → 2-Oxoglutarate + O-Phospho-L-serine | cytosol | 2.6.1.52 | 904345.3.2178_3.peg | -
Phosphoserine Phosphatase (L-Serine) | H2O + O-Phospho-L-serine → phosphate + L-serine | cytosol | 3.1.3.3 | 904345.3.2180_4.peg | -
L-Serine hydro-lyase (adding homocysteine) | Hydrogen sulfide + L-serine → L-cysteine + H2O | cytosol | - | SEVCU129_RS01010 | -

Subsystem: Glycine, serine, alanine, and threonine metabolism